thiamine diphosphate biosynthesis III (Staphylococcus) in an organism or community that the file does not name
Subsystem of L_lactis_NZ9000 (DriesClose/Validation-PaRMMoSaHN), a genome-scale metabolic model of an organism or community that the file does not name. It holds 4 reactions and 1 gene.

- ATP + Thiamin => H+ + TPP + AMP in the cytosol. ATP:thiamine diphosphotransferase (EC 2.7.6.2), no gene assigned.
- TPP + ATP => ADP + Thiamin triphosphate in the cytosol. ATP:thiamine-diphosphate phosphotransferase (EC 2.7.6.2), no gene assigned.
- 4-Methyl-5--2-phosphoethyl-thiazole + 4-Amino-2-methyl-5-diphosphomethylpyrimidine => PPi + Thiamine phosphate in the cytosol. 2-methyl-4-amino-5-hydroxymethylpyrimidine-diphosphate:4-methyl-5-(2-phosphoethyl)-thiazole 2-methyl-4-aminopyridine-5-methenyltransferase (EC 2.5.1.3), encoded by KDHFCO_06350.
- H+ + 4-Amino-2-methyl-5-diphosphomethylpyrimidine + 2-(2-Carboxy-4-methylthiazol-5-yl)ethyl phosphate => PPi + CO2 + Thiamine phosphate in the cytosol. thiamine-phosphate diphosphorylase (EC 2.5.1.3), encoded by KDHFCO_06350.